One subsystem of 709_or_mb1_mdr_rdr_dp_mb2_lib_bz_fix (JorgeAEP/JorgeEspejel_MasterThesis), a genome-scale metabolic model of an organism or community that the file does not name: 3 reactions and 2 genes.
The model file names no subsystems; reactions are grouped by the subsystem or pathway that their identifiers have in BiGG, VMH, KEGG or MetaCyc, so a group may be only a fragment of its pathway.

1. O-Phospho-L-Serine-dependent S-Suflocysteine Synthase
   H+ + O-Phospho-L-serine + Thiosulfate → Phosphate + S-Sulfo-L-cysteine  (cytosol)
   Genes: BFONLB_00833

2. CYST_II
   Hydrogen sulfide + O-Phospho-L-serine → L-Cysteine + Phosphate  (cytosol)
   Genes: BFONLB_00833

3. METRR
   L-Methionine ⇌ D-Methionine  (cytosol)
   Genes: BFONLB_06692

Subsystem: Cysteine and methionine metabolism